Lactobacillus plantarum FMNP01 (Tjmoutinho/Lactobacillus): Retinol metabolism
Organism: Lactiplantibacillus plantarum
4 reactions and 6 genes.
The model file names no subsystems; reactions are grouped by the subsystem or pathway that their identifiers have in BiGG, VMH, KEGG or MetaCyc, so a group may be only a fragment of its pathway.

- Palmitoyl-CoA + Retinol <=> CoA + Retinol palmitate in the cytosol. Palmitoyl-CoA:retinol O-acyltransferase (EC 2.3.1.76), encoded by 1590__SBML_DOTJSBML_DOT__peg_._2707.
- Retinol + Acyl-CoA <=> CoA + H+ + Retinyl ester in the cytosol. Acyl-CoA:retinol O-acyltransferase (EC 2.3.1.76), encoded by 1590__SBML_DOTJSBML_DOT__peg_._2707.
- NAD + Retinol <=> NADH + H+ + Retinal in the cytosol. Retinol:NAD+ oxidoreductase (EC 1.1.1.1, 1.1.1.105), encoded by 1590__SBML_DOTJSBML_DOT__peg_._1984 or 1590__SBML_DOTJSBML_DOT__peg_._283 or 1590__SBML_DOTJSBML_DOT__peg_._3056 or 1590__SBML_DOTJSBML_DOT__peg_._777 or 1590__SBML_DOTJSBML_DOT__peg_._933.
- Palmitoyl-CoA + 11-cis-Retinol <=> CoA + 11-cis-Retinyl palmitate in the cytosol. Palmitoyl-CoA:retinol O-acyltransferase (EC 2.3.1.76), encoded by 1590__SBML_DOTJSBML_DOT__peg_._2707.

Genes: 1590__SBML_DOTJSBML_DOT__peg_._2707, 1590__SBML_DOTJSBML_DOT__peg_._1984, 1590__SBML_DOTJSBML_DOT__peg_._283, 1590__SBML_DOTJSBML_DOT__peg_._3056, 1590__SBML_DOTJSBML_DOT__peg_._777, 1590__SBML_DOTJSBML_DOT__peg_._933